AGORA2 Escherichia coli DEC2B: Alanine and aspartate metabolism
Organism: Escherichia coli DEC2B
12 reactions and 19 genes.

- L-alanine ⇌ D-alanine in the cytosol. Alanine Racemase (EC 5.1.1.1), encoded by 868139.3.1452.peg or 868139.3.4772.peg. Rhea 20252; KEGG R00401; MetaNetX MNXR95693.
- 2 D-alanine + ATP → ADP + D-Alanyl-D-alanine + H+ + phosphate in the cytosol. D-alanine--D-alanine ligase (EC 6.3.2.4), no gene assigned. MetaNetX MNXR614.
- D-alanine + FAD + H2O → FADH2 + Ammonium + Pyruvate in the cytosol. D-Amino acid dehydrogenase (EC 1.4.99.1), encoded by BC68_RS16885 or WP_001266920.1. MetaNetX MNXR82105.
- N-acetyl-L-aspartate(2-) + H2O → Acetate + L-aspartate in the cytosol. N-Acetyl-L-Aspartate Amidohydrolase (EC 3.5.1.15), encoded by BC68_RS14105. MetaNetX MNXR101806.
- L-aspartate + ATP + L-citrulline → AMP + N(omega)-(L-Arginino)succinate + H+ + Diphosphate in the cytosol. Argininosuccinate Synthase (EC 6.3.4.5), encoded by 868139.3.3764_23.peg. Rhea 10935; KEGG R01954; MetaNetX MNXR95949.
- N(omega)-(L-Arginino)succinate ⇌ L-arginine + Fumarate in the cytosol. Argininosuccinate Lyase (EC 4.3.2.1), encoded by 868139.3.1413_25.peg or 868139.3.4642_26.peg. Rhea 24023; KEGG R01086; MetaNetX MNXR95948.
- L-aspartate + ATP + L-glutamine + H2O → AMP + L-asparagine + L-glutamate + H+ + Diphosphate in the cytosol. Asparagine Synthase (Glutamine-Hydrolysing) (EC 6.3.5.4), encoded by 868139.3.714_11.peg. Rhea 12231; KEGG R00578; MetaNetX MNXR96059.
- L-aspartate + ATP + Ammonium ⇌ ADP + L-asparagine + H+ + phosphate in the cytosol. L Aspartate ammonia ligase ADP forming, encoded by BC68_RS07395. MetaNetX MNXR93660.
- L-asparagine + H2O → L-aspartate + Ammonium in the cytosol. L-Asparagine Amidohydrolase / Cyanoamino Acid Metabolism / Nitrogen Metabolism Ec:3.5.1.1 Ec:3.5.1.38, encoded by 868139.3.2070_16.peg or 868139.3.3445_15.peg. MetaNetX MNXR81754.
- L-aspartate + ATP + Ammonium → AMP + L-asparagine + H+ + Diphosphate in the cytosol. asparagine synthetase (EC 6.3.1.1), encoded by 868139.3.4407.peg. MetaNetX MNXR81756.
- L-aspartate → Fumarate + Ammonium in the cytosol. L-aspartase (EC 4.3.1.1), encoded by BC68_RS00995 or WP_000069437.1. Rhea 16604; KEGG R00490; MetaNetX MNXR96099.
- 2-Oxoglutarate + L-aspartate ⇌ L-glutamate + Oxaloacetate in the cytosol. Aspartate Transaminase (EC 2.6.1.1), encoded by 868139.3.1107.peg or 868139.3.1697.peg or 868139.3.3152.peg or 868139.3.3153.peg. Rhea 21827; KEGG R00355; MetaNetX MNXR96079.